Gut microbiome atlas model msp_0527: Peptidoglycan biosynthesis
Organism: [Clostridium] sp. CAG:307 (metagenomic species pangenome msp_0527)
9 reactions.
The model file names no subsystems; reactions are grouped by the subsystem or pathway that their identifiers have in BiGG, VMH, KEGG or MetaCyc, so a group may be only a fragment of its pathway.

1. UDP-N-acetylmuramoyl-L-alanyl-D-glutamyl-L-lysine:alanyl-D-alanine (rxn03140), EC 6.3.2.10
   ATP + Ala-Ala + UDP-N-acetylmuramoyl-L-alanyl-D-glutamyl-L-lysine → ADP + Phosphate + H+ + UDP-N-acetylmuramoyl-L-alanyl-D-glutamyl-L-lysyl-D-alanyl-D-alanine  (cytosol)

2. UDP-N-acetylmuramoyl-L-alanyl-D-glutamyl-L-lysine:alanyl-D-alanine (rxn03141), EC 6.3.2.10
   ATP + Ala-Ala + UDP-N-acetylmuramoyl-L-alanyl-gamma-D-glutamyl-L-lysine → ADP + Phosphate + H+ + UDPMurAc(oyl-L-Ala-D-gamma-Glu-L-Lys-D-Ala-D-Ala)  (cytosol)

3. UDPMurAc(oyl-L-Ala-D-gamma-Glu-L-Lys-D-Ala-D-Ala):undecaprenyl- (rxn03903), EC 2.7.8.13
   Undecaprenylphosphate + UDPMurAc(oyl-L-Ala-D-gamma-Glu-L-Lys-D-Ala-D-Ala) ⇌ UMP + MurAc(oyl-L-Ala-D-gamma-Glu-L-Lys-D-Ala-D-Ala)-diphospho- undecaprenol  (cytosol)

4. UDPMurAc(oyl-L-Ala-D-gamma-Glu-L-Lys-D-Ala-D-Ala):undecaprenyl- (rxn03904), EC 2.7.8.13
   Undecaprenylphosphate + UDP-N-acetylmuramoyl-L-alanyl-D-glutamyl-6-carboxy-L-lysyl-D-alanyl- D-alanine ⇌ UMP + Undecaprenyl-diphospho-N-acetylmuramoyl-L-alanyl-D-glutamyl-meso-2-6-diaminopimeloyl-D-alanyl-D-alanine  (cytosol)

5. UDP-N-acetylglucosamine-N-acetylmuramyl-(pentapeptide)pyrophosphoryl-undecaprenol N-acetylglucosamine transferase (rxn03408), EC 2.4.1.227
   UDP-N-acetylglucosamine + Undecaprenyl-diphospho-N-acetylmuramoyl-L-alanyl-D-glutamyl-meso-2-6-diaminopimeloyl-D-alanyl-D-alanine ⇌ UDP + Undecaprenyl-diphospho-N-acetylmuramoyl--N-acetylglucosamine-L-ala-D-glu-meso-2-6-diaminopimeloyl-D-ala-D-ala  (cytosol)

6. UDP-N-acetylglucosamine-N-acetylmuramyl-(pentapeptide)pyrophosphoryl-undecaprenol N-acetylglucosamine transferase (rxn03933), EC 2.4.1.227
   UDP-N-acetylglucosamine + MurAc(oyl-L-Ala-D-gamma-Glu-L-Lys-D-Ala-D-Ala)-diphospho- undecaprenol ⇌ UDP + Undecaprenyl-diphospho-N-acetylmuramoyl-(N-acetylglucosamine)-L-alanyl-gamma-D-glutamyl-L-lysyl-D-alanyl-D-alanine  (cytosol)

7. Undecaprenyl-diphospho-N-acetylmuramoyl-(N-acetylglucosamine)- (rxn03407), EC 6.3.1.2
   ATP + NH3 + Undecaprenyl-diphospho-N-acetylmuramoyl-(N-acetylglucosamine)-L-alanyl-gamma-D-glutamyl-L-lysyl-D-alanyl-D-alanine → ADP + Phosphate + H+ + Undecaprenyl-diphospho-N-acetylmuramoyl-(N-acetylglucosamine)-L-alanyl-D-isoglutaminyl-L-lysyl-D-alanyl-D-alanine  (cytosol)

8. ATP:undecaprenol phosphotransferase (rxn03900), EC 2.7.1.66
   ATP + Undecaprenol → ADP + Undecaprenylphosphate  (cytosol)

9. Undecaprenyl-diphosphate phosphohydrolase (rxn03901), EC 3.6.1.27
   H2O + Bactoprenyl diphosphate → Phosphate + H+ + Undecaprenylphosphate  (cytosol)